One subsystem of AGORA2 Enterococcus saccharolyticus DSM8903, a genome-scale metabolic model of Enterococcus saccharolyticus DSM8903, version 2.01: 10 reactions and 3 genes.

1. Cobinamide adenyltransferase, EC 2.5.1.17
   ATP + Cobinamide + H+ ⇌ Adenosyl cobinamide + triphosphate(5-)  (cytosol)

2. Adenosyl cobinamide kinase, EC 2.7.1.156
   Adenosyl cobinamide + ATP → Adenosyl cobinamide phosphate + ADP + H+  (cytosol)
   Genes: g.1031.peg.2879

3. Adenosyl cobinamide phosphate guanyltransferase, EC 2.7.1.156
   Adenosyl cobinamide phosphate + GTP + H+ → Adenosine-GDP-cobinamide + Diphosphate  (cytosol)

4. Adenosylcobalamin 5-phosphate synthase, EC 3.1.3.73
   Adenosine-GDP-cobinamide + N1-(alpha-D-ribosyl)-5,6-dimethylbenzimidazole → Adenosylcobalamin + GMP + H+  (cytosol)

5. Adenosyl cobinamide kinase (GTP), EC 2.7.1.156
   Adenosyl cobinamide + GTP → Adenosyl cobinamide phosphate + GDP + H+  (cytosol)
   Genes: g.1031.peg.2879

6. alpha-ribazole 5-phosphate phosphatase, EC 3.1.3.-
   N1-(5-Phospho-alpha-D-ribosyl)-5,6-dimethylbenzimidazole + H2O → phosphate + N1-(alpha-D-ribosyl)-5,6-dimethylbenzimidazole  (cytosol)

7. S adenosyl L methionine uroporphyrinogen III C methyltransferase
   S-Adenosyl-L-methionine + Uroporphyrinogen III ⇌ S-Adenosyl-L-homocysteine + H+ + Precorrin 1  (cytosol)
   Genes: g.1031.peg.646

8. S adenosyl L methionine precorrin 1 C methyltransferase
   S-Adenosyl-L-methionine + Precorrin 1 ⇌ S-Adenosyl-L-homocysteine + dihydrosirohydrochlorin  (cytosol)
   Genes: g.1031.peg.646

9. sirohydrochlorin dehydrogenase (NAD), EC 1.3.1.76, 2.1.1.107
   dihydrosirohydrochlorin + NAD+ → H+ + NADH + sirohydrochlorin  (cytosol)

10. sirohydrochlorin ferrochelatase, EC 2.1.1.107, 1.3.1.76, 4.99.1.4
   Fe2+ + sirohydrochlorin → 3 H+ + Siroheme  (cytosol)
   Genes: g.1031.peg.816

Subsystem: Vitamin B12 metabolism